AGORA2 Campylobacter coli 86119: Alanine and aspartate metabolism
Organism: Campylobacter coli 86119
10 reactions and 13 genes.

1. Alanine Racemase, EC 5.1.1.1
   L-alanine ⇌ D-alanine  (cytosol)
   Genes: 887289.3.1109.peg
   Rhea 20252; KEGG R00401; MetaNetX MNXR95693

2. D-alanine--D-alanine ligase (EC 6.3.2.4)
   2 D-alanine + ATP → ADP + D-Alanyl-D-alanine + H+ + phosphate  (cytosol)
   MetaNetX MNXR614

3. N-Acetyl-L-Aspartate Amidohydrolase, EC 3.5.1.15
   N-acetyl-L-aspartate(2-) + H2O → Acetate + L-aspartate  (cytosol)
   Genes: CCO16_RS04630
   MetaNetX MNXR101806

4. Argininosuccinate Synthase, EC 6.3.4.5
   L-aspartate + ATP + L-citrulline → AMP + N(omega)-(L-Arginino)succinate + H+ + Diphosphate  (cytosol)
   Genes: 887289.3.150_23.peg
   Rhea 10935; KEGG R01954; MetaNetX MNXR95949

5. Argininosuccinate Lyase, EC 4.3.2.1
   N(omega)-(L-Arginino)succinate ⇌ L-arginine + Fumarate  (cytosol)
   Genes: 887289.3.1084_26.peg or 887289.3.7_25.peg or 887289.3.999_25.peg
   Rhea 24023; KEGG R01086; MetaNetX MNXR95948

6. L Aspartate ammonia ligase ADP forming
   L-aspartate + ATP + Ammonium ⇌ ADP + L-asparagine + H+ + phosphate  (cytosol)
   Genes: WP_002803218.1
   MetaNetX MNXR93660

7. L-Asparagine:hydroxylamine gamma-aspartyltransferase
   L-asparagine + H+ + Hydroxylamine ⇌ L-Aspartylhydroxamate + Ammonium  (cytosol)
   Genes: FOC43_RS07080

8. L-Asparagine Amidohydrolase / Cyanoamino Acid Metabolism / Nitrogen Metabolism Ec:3.5.1.1 Ec:3.5.1.38
   L-asparagine + H2O → L-aspartate + Ammonium  (cytosol)
   Genes: 887289.3.1_15.peg
   MetaNetX MNXR81754

9. L-aspartase, EC 4.3.1.1
   L-aspartate → Fumarate + Ammonium  (cytosol)
   Genes: aspA or CCO16_RS04975
   Rhea 16604; KEGG R00490; MetaNetX MNXR96099

10. Aspartate Transaminase, EC 2.6.1.1
   2-Oxoglutarate + L-aspartate ⇌ L-glutamate + Oxaloacetate  (cytosol)
   Genes: 887289.3.1614.peg or 887289.3.914.peg
   Rhea 21827; KEGG R00355; MetaNetX MNXR96079